AGORA2 Lactobacillus rhamnosus LRHMDP2: Transport, extracellular (part 3 of 3)
Organism: Lactobacillus rhamnosus LRHMDP2
493 reactions and 194 genes.
Reactions are grouped by the subsystem they have in other AGORA2 strains.

- H+ [extracellular] + Mn2+ [extracellular] → H+ [cytoplasm] + Mn2+ [cytoplasm]. manganese transport in via proton symport, encoded by LRHMDP2_RS11160 or LRHMDP2_RS04495. MetaNetX MNXR69476.
- ATP [cytoplasm] + H2O [cytoplasm] + 3-(n-Morpholino)Propanesulfonic Acid [extracellular] → ADP [cytoplasm] + H+ [cytoplasm] + 3-(n-Morpholino)Propanesulfonic Acid [cytoplasm] + phosphate [cytoplasm]. MOPS transport via ABC system, encoded by LRHMDP2_RS03715 and unknown gene and LRHMDP2_RS03720. MetaNetX MNXR79918.
- H+ [extracellular] + Morphine 3-Glucuronide [extracellular] → H+ [cytoplasm] + Morphine 3-Glucuronide [cytoplasm]. Glucuronate transport in via proton symport Morphine 3-Glucuronide, no gene assigned.
- H+ [extracellular] + Morphine 6-Glucuronide [extracellular] → H+ [cytoplasm] + Morphine 6-Glucuronide [cytoplasm]. Glucuronate transport in via proton symport Morphine 6-Glucuronide, no gene assigned.
- Morphine [cytoplasm] → Morphine [extracellular]. beta-glucuronidase reaction product export Morphine, no gene assigned.
- ATP [cytoplasm] + H2O [cytoplasm] + methanesulfonate [extracellular] → ADP [cytoplasm] + H+ [cytoplasm] + methanesulfonate [cytoplasm] + phosphate [cytoplasm]. methanesulfonate transport via ABC system (periplasm), encoded by LRHMDP2_RS03720 and unknown gene and LRHMDP2_RS03715. MetaNetX MNXR3635.
- 5-Methyltetrahydrofolate [cytoplasm] → 5-Methyltetrahydrofolate [extracellular]. Transport of Thf, Extracellular, no gene assigned.
- H+ [extracellular] + Metronidazole Beta-D-Glucuronide [extracellular] → H+ [cytoplasm] + Metronidazole Beta-D-Glucuronide [cytoplasm]. Glucuronate transport in via proton symport Metronidazole Beta-D-Glucuronide, no gene assigned.
- Metronidazole [cytoplasm] → Metronidazole [extracellular]. beta-glucuronidase reaction product export Metronidazole, no gene assigned.
- Nicotinate [extracellular] → Nicotinate [cytoplasm]. Uptake of Nicotinic Acid, encoded by 1203258.5.2754.peg. MetaNetX MNXR3743.
- H+ [extracellular] + Sodium [cytoplasm] ⇌ H+ [cytoplasm] + Sodium [extracellular]. Sodium Proton Antiporter (H:Na Is 1:1), encoded by LRHMDP2_RS11845 or WP_005715092.1 or WP_005715188.1 or (unknown gene and (WP_005715092.1 or LRHMDP2_RS11845 or WP_005715188.1)). MetaNetX MNXR101803.
- Ammonium [extracellular] ⇌ Ammonium [cytoplasm]. Transport of Ammonium ion (EC 3.2.1.18), no gene assigned. MetaNetX MNXR82602.
- H+ [extracellular] + Nisoldipine (M5) Glucuronide [extracellular] → H+ [cytoplasm] + Nisoldipine (M5) Glucuronide [cytoplasm]. Glucuronate transport in via proton symport Nisoldipine (M5) Glucuronide, no gene assigned.
- Nisoldipine (M5) [cytoplasm] → Nisoldipine (M5) [extracellular]. beta-glucuronidase reaction product export Nisoldipine (M5), no gene assigned.
- H+ [extracellular] + Norverapamil Glucuronide [extracellular] → H+ [cytoplasm] + Norverapamil Glucuronide [cytoplasm]. Glucuronate transport in via proton symport Norverapamil Glucuronide, no gene assigned.
- Norverapamil [cytoplasm] → Norverapamil [extracellular]. beta-glucuronidase reaction product export Norverapamil, no gene assigned.
- N-Hydroxylated Phenacetin Glucuronide [extracellular] + H+ [extracellular] → N-Hydroxylated Phenacetin Glucuronide [cytoplasm] + H+ [cytoplasm]. Glucuronate transport in via proton symport N-Hydroxylated Phenacetin Glucuronide, no gene assigned.
- N-Hydroxylated Phenacetin [cytoplasm] → N-Hydroxylated Phenacetin [extracellular]. beta-glucuronidase reaction product export N-Hydroxylated Phenacetin, no gene assigned.
- O2 [extracellular] → O2 [cytoplasm]. O2 transport in via diffusion, no gene assigned.
- H+ [extracellular] + octadecanoate (n-C18:0) [extracellular] → H+ [cytoplasm] + octadecanoate (n-C18:0) [cytoplasm]. Octadecanoate transport via proton symport, no gene assigned. MetaNetX MNXR3943.
- H+ [extracellular] + O-Desmethylepigalantamine Glucuronide [extracellular] → H+ [cytoplasm] + O-Desmethylepigalantamine Glucuronide [cytoplasm]. Glucuronate transport in via proton symport O-Desmethylepigalantamine Glucuronide, no gene assigned.
- O-Desmethylepigalantamine [cytoplasm] → O-Desmethylepigalantamine [extracellular]. beta-glucuronidase reaction product export O-Desmethylepigalantamine, no gene assigned.
- H+ [extracellular] + O-Desmethylgalantamine Glucuronide [extracellular] → H+ [cytoplasm] + O-Desmethylgalantamine Glucuronide [cytoplasm]. Glucuronate transport in via proton symport O-Desmethylgalantamine Glucuronide, no gene assigned.
- O-Desmethylgalantamine [cytoplasm] → O-Desmethylgalantamine [extracellular]. beta-glucuronidase reaction product export O-Desmethylgalantamine, no gene assigned.
- H+ [extracellular] + Etravarine Monohydroxylated Glucuronide (M7) [extracellular] → H+ [cytoplasm] + Etravarine Monohydroxylated Glucuronide (M7) [cytoplasm]. Glucuronate transport in via proton symport Etravarine Monohydroxylated Glucuronide (M7), no gene assigned.
- Etravarine Monohydroxylated (M1, M2, M3) [cytoplasm] → Etravarine Monohydroxylated (M1, M2, M3) [extracellular]. beta-glucuronidase reaction product export Etravarine Monohydroxylated (M1  M2  M3), no gene assigned.
- H+ [extracellular] + Phenobarbital O-Glucuronide [extracellular] → H+ [cytoplasm] + Phenobarbital O-Glucuronide [cytoplasm]. Glucuronate transport in via proton symport Phenobarbital O-Glucuronide, no gene assigned.
- P-Hydroxyphenobarbital [cytoplasm] → P-Hydroxyphenobarbital [extracellular]. beta-glucuronidase reaction product export P-Hydroxyphenobarbital, no gene assigned.
- ATP [cytoplasm] + H2O [cytoplasm] + Lead [cytoplasm] → ADP [cytoplasm] + H+ [cytoplasm] + Lead [extracellular] + phosphate [cytoplasm]. Lead (Pb+2) ABC transporter, encoded by LRHMDP2_RS07815 or LRHMDP2_RS04930 or LRHMDP2_RS04655 or LRHMDP2_RS08675 or WP_005715840.1. MetaNetX MNXR94339.
- H+ [extracellular] + L-phenylalanine [extracellular] ⇌ H+ [cytoplasm] + L-phenylalanine [cytoplasm]. L-phenylalanine reversible transport via proton symport, no gene assigned. MetaNetX MNXR29122.
- H+ [extracellular] + 3-(3-Hydroxyphenyl)Propionate Glucuronide [extracellular] → H+ [cytoplasm] + 3-(3-Hydroxyphenyl)Propionate Glucuronide [cytoplasm]. Glucuronate transport in via proton symport 3-(3-Hydroxyphenyl)Propionate Glucuronide, no gene assigned.
- p-hydroxyphenylpropionic acid [cytoplasm] → p-hydroxyphenylpropionic acid [extracellular]. beta-glucuronidase reaction product export 3-(3-hydroxyphenyl)propionate, no gene assigned.
- H+ [extracellular] + Phenacetin Glucuronide [extracellular] → H+ [cytoplasm] + Phenacetin Glucuronide [cytoplasm]. Glucuronate transport in via proton symport Phenacetin Glucuronide, no gene assigned.
- ATP [cytoplasm] + H2O [cytoplasm] + phosphate [extracellular] → ADP [cytoplasm] + H+ [cytoplasm] + 2 phosphate [cytoplasm]. phosphate transport via ABC system (EC 3.6.3.27), encoded by (LRHMDP2_RS06825 or LRHMDP2_RS06820) and LRHMDP2_RS06830 and (LRHMDP2_RS06840 or LRHMDP2_RS08085) and LRHMDP2_RS06835. MetaNetX MNXR4293.
- ATP [cytoplasm] + H2O [cytoplasm] + (R)-Pantothenate [extracellular] → ADP [cytoplasm] + H+ [cytoplasm] + phosphate [cytoplasm] + (R)-Pantothenate [cytoplasm]. Pantothenate transport via ECF transporter, encoded by 1203258.5.2586.peg.
- H+ [extracellular] + Probenecid Acyl Beta-D-Glucuronide [extracellular] → H+ [cytoplasm] + Probenecid Acyl Beta-D-Glucuronide [cytoplasm]. Glucuronate transport in via proton symport Probenecid Acyl Beta-D-Glucuronide, no gene assigned.
- Probenecid [cytoplasm] → Probenecid [extracellular]. beta-glucuronidase reaction product export Probenecid, no gene assigned.
- H+ [extracellular] + Prontosil Glucuronide [extracellular] → H+ [cytoplasm] + Prontosil Glucuronide [cytoplasm]. Glucuronate transport in via proton symport Prontosil Glucuronide, no gene assigned.
- Prontosil [cytoplasm] → Prontosil [extracellular]. beta-glucuronidase reaction product export Prontosil, no gene assigned.
- L-proline [extracellular] ⇌ L-proline [cytoplasm]. Transport of Proline via Pat4, encoded by LRHMDP2_RS12480. MetaNetX MNXR4457.
- H+ [extracellular] + Propranolol Glucuronide [extracellular] → H+ [cytoplasm] + Propranolol Glucuronide [cytoplasm]. Glucuronate transport in via proton symport Propranolol Glucuronide, no gene assigned.
- Propranolol [cytoplasm] → Propranolol [extracellular]. beta-glucuronidase reaction product export Propranolol, no gene assigned.
- ATP [cytoplasm] + H2O [cytoplasm] + L-proline [extracellular] → ADP [cytoplasm] + H+ [cytoplasm] + phosphate [cytoplasm] + L-proline [cytoplasm]. L-proline transport via ABC system, encoded by LRHMDP2_RS03070 or LRHMDP2_RS03065. MetaNetX MNXR4453.
- H+ [extracellular] + L-proline [extracellular] → H+ [cytoplasm] + L-proline [cytoplasm]. L proline transport in via proton symport, encoded by LRHMDP2_RS12480.
- H+ [extracellular] + Paroxetine Mii Glucuronide [extracellular] → H+ [cytoplasm] + Paroxetine Mii Glucuronide [cytoplasm]. Glucuronate transport in via proton symport Paroxetine Mii Glucuronide, no gene assigned.
- Paroxetine Mii [cytoplasm] → Paroxetine Mii [extracellular]. beta-glucuronidase reaction product export Paroxetine Mii, no gene assigned.
- H+ [extracellular] + Paroxetine Mi Glucuronide [extracellular] → H+ [cytoplasm] + Paroxetine Mi Glucuronide [cytoplasm]. Glucuronate transport in via proton symport Paroxetine Mi Glucuronide, no gene assigned.
- Paroxetine Mi [cytoplasm] → Paroxetine Mi [extracellular]. beta-glucuronidase reaction product export Paroxetine Mi, no gene assigned.
- ATP [cytoplasm] + H2O [cytoplasm] + Putrescine [extracellular] → ADP [cytoplasm] + H+ [cytoplasm] + phosphate [cytoplasm] + Putrescine [cytoplasm]. Putrescine-ABC transport (EC 3.6.3.31), encoded by LRHMDP2_RS06510 and LRHMDP2_RS06505 and unknown genes and LRHMDP2_RS06515 and unknown gene and LRHMDP2_RS06520. MetaNetX MNXR29076.
- H+ [extracellular] + pitavastatin-glucuronide [extracellular] → H+ [cytoplasm] + pitavastatin-glucuronide [cytoplasm]. Glucuronate transport in via proton symport pitavastatin-glucuronide, no gene assigned.
- pitavastatin [cytoplasm] → pitavastatin [extracellular]. beta-glucuronidase reaction product export pitavastatin, no gene assigned.
- H+ [extracellular] + pravastatin glucuronide [extracellular] → H+ [cytoplasm] + pravastatin glucuronide [cytoplasm]. Glucuronate transport in via proton symport pravastatin glucuronide, no gene assigned.
- pravastatin [cytoplasm] → pravastatin [extracellular]. beta-glucuronidase reaction product export pravastatin, no gene assigned.
- ATP [cytoplasm] + H2O [cytoplasm] + Pyridoxine [extracellular] → ADP [cytoplasm] + H+ [cytoplasm] + phosphate [cytoplasm] + Pyridoxine [cytoplasm]. Pyridoxine transport via ECF transporter, encoded by 1203258.5.263_19.peg.
- ATP [cytoplasm] + H2O [cytoplasm] + Ubiquinone-8 [extracellular] → ADP [cytoplasm] + H+ [cytoplasm] + phosphate [cytoplasm] + Ubiquinone-8 [cytoplasm]. Ubiquinone-8 uptake via ABC transporter, no gene assigned.
- H+ [extracellular] + Lactam N-Glucuronide Of R406 [extracellular] → H+ [cytoplasm] + Lactam N-Glucuronide Of R406 [cytoplasm]. Glucuronate transport in via proton symport Lactam N-Glucuronide Of R406, no gene assigned.
- R406 [cytoplasm] → R406 [extracellular]. beta-glucuronidase reaction product export R406, no gene assigned.
- H+ [extracellular] + Glucuronide R529 [extracellular] → H+ [cytoplasm] + Glucuronide R529 [cytoplasm]. Glucuronate transport in via proton symport Glucuronide R529, no gene assigned.
- R529 [cytoplasm] → R529 [extracellular]. beta-glucuronidase reaction product export R529, no gene assigned.
- Regorafenib [cytoplasm] → Regorafenib [extracellular]. beta-glucuronidase reaction product export regorafenib, no gene assigned.
- H+ [extracellular] + Repaglinide Acyl-Beta-D-Glucuronide [extracellular] → H+ [cytoplasm] + Repaglinide Acyl-Beta-D-Glucuronide [cytoplasm]. Glucuronate transport in via proton symport Repaglinide Acyl-Beta-D-Glucuronide, no gene assigned.
- Repaglinide [cytoplasm] → Repaglinide [extracellular]. beta-glucuronidase reaction product export Repaglinide, no gene assigned.
- ATP [cytoplasm] + H2O [cytoplasm] + Riboflavin [extracellular] → ADP [cytoplasm] + H+ [cytoplasm] + phosphate [cytoplasm] + Riboflavin [cytoplasm]. Riboflavin Transport (ATP Dependent), encoded by 1203258.5.1025.peg. MetaNetX MNXR104031.
- H+ [extracellular] + SKF 104557 Carbamyl Glucuronide [extracellular] → H+ [cytoplasm] + SKF 104557 Carbamyl Glucuronide [cytoplasm]. Glucuronate transport in via proton symport SKF 104557 Carbamyl Glucuronide, no gene assigned.
- SKF 104557 (N-Despropyl Ropinirole) [cytoplasm] → SKF 104557 (N-Despropyl Ropinirole) [extracellular]. beta-glucuronidase reaction product export SKF 104557  (N-Despropyl Ropinirole), no gene assigned.
- H+ [extracellular] + SKF 96990 Glucuronide [extracellular] → H+ [cytoplasm] + SKF 96990 Glucuronide [cytoplasm]. Glucuronate transport in via proton symport SKF 96990 Glucuronide, no gene assigned.
- SKF 96990 [cytoplasm] → SKF 96990 [extracellular]. beta-glucuronidase reaction product export SKF 96990, no gene assigned.
- H+ [extracellular] + SKF 89124 Glucuronide [extracellular] → H+ [cytoplasm] + SKF 89124 Glucuronide [cytoplasm]. Glucuronate transport in via proton symport SKF 89124 Glucuronide, no gene assigned.
- Hydroxy Ropinirole [cytoplasm] → Hydroxy Ropinirole [extracellular]. beta-glucuronidase reaction product export Hydroxy Ropinirole, no gene assigned.
- H+ [extracellular] + rosuvastatin-glucuronide [extracellular] → H+ [cytoplasm] + rosuvastatin-glucuronide [cytoplasm]. Glucuronate transport in via proton symport rosuvastatin-glucuronide, no gene assigned.
- rosuvastatin [cytoplasm] → rosuvastatin [extracellular]. beta-glucuronidase reaction product export rosuvastatin, no gene assigned.
- Phosphoenolpyruvate [cytoplasm] + Salicin [extracellular] → Pyruvate [cytoplasm] + Salicin 6-phosphate [cytoplasm]. salicin transport via PEP:Pyr PTS, encoded by (LRHMDP2_RS10235 or LRHMDP2_RS02900 or LRHMDP2_RS06040) and unknown gene and (LRHMDP2_RS06040 or LRHMDP2_RS10235 or LRHMDP2_RS02900) and LRHMDP2_RS0113660 and (LRHMDP2_RS10235 or LRHMDP2_RS02900 or LRHMDP2_RS06040). MetaNetX MNXR55898.
- Phosphoenolpyruvate [cytoplasm] + D-glucitol [extracellular] → Pyruvate [cytoplasm] + D-Sorbitol 6-phosphate [cytoplasm]. D sorbitol transport via PEPPyr PTS, encoded by unknown gene and (LRHMDP2_RS02015 or LRHMDP2_RS07380) and LRHMDP2_RS07390 and LRHMDP2_RS0113660 and LRHMDP2_RS07385. MetaNetX MNXR4785.
- Sb-611855 (Intermediate Of M3) [cytoplasm] → Sb-611855 (Intermediate Of M3) [extracellular]. beta-glucuronidase reaction product export Sb-611855 (Intermediate Of M3), no gene assigned.
- Sb_Y (Intermediate Of M4) [cytoplasm] → Sb_Y (Intermediate Of M4) [extracellular]. beta-glucuronidase reaction product export Sb_Y (Intermediate Of M4), no gene assigned.
- H+ [extracellular] + SCH 488128 [extracellular] → H+ [cytoplasm] + SCH 488128 [cytoplasm]. Glucuronate transport in via proton symport SCH 488128, no gene assigned.
- H+ [extracellular] + SCH 57871 Glucuronide [extracellular] → H+ [cytoplasm] + SCH 57871 Glucuronide [cytoplasm]. Glucuronate transport in via proton symport SCH 57871 Glucuronide, no gene assigned.
- SCH 57871 [cytoplasm] → SCH 57871 [extracellular]. beta-glucuronidase reaction product export SCH 57871, no gene assigned.
- H+ [extracellular] + L-serine [extracellular] ⇌ H+ [cytoplasm] + L-serine [cytoplasm]. L-serine reversible transport via proton symport, encoded by LRHMDP2_RS06390. MetaNetX MNXR104352.
- H+ [extracellular] + Nw 1689 Acyl Glucuronide [extracellular] → H+ [cytoplasm] + Nw 1689 Acyl Glucuronide [cytoplasm]. Glucuronate transport in via proton symport Nw 1689 Acyl Glucuronide, no gene assigned.
- Nw 1689 (N-Dealkylated Safinamide) [cytoplasm] → Nw 1689 (N-Dealkylated Safinamide) [extracellular]. beta-glucuronidase reaction product export Nw 1689 (N-Dealkylated Safinamide), no gene assigned.
- H+ [extracellular] + Sulfathiazole Glucuronide [extracellular] → H+ [cytoplasm] + Sulfathiazole Glucuronide [cytoplasm]. Glucuronate transport in via proton symport Sulfathiazole Glucuronide, no gene assigned.
- Sulfathiazole [cytoplasm] → Sulfathiazole [extracellular]. beta-glucuronidase reaction product export Sulfathiazole, no gene assigned.
- H+ [extracellular] + simvastatin-acyl-glucuronide [extracellular] → H+ [cytoplasm] + simvastatin-acyl-glucuronide [cytoplasm]. Glucuronate transport in via proton symport simvastatin-acyl-glucuronide, no gene assigned.
- H+ [extracellular] + 2-Sulfamoylacetylphenol Glucuronide [extracellular] → H+ [cytoplasm] + 2-Sulfamoylacetylphenol Glucuronide [cytoplasm]. Glucuronate transport in via proton symport 2-Sulfamoylacetylphenol Glucuronide, no gene assigned.
- 2-Sulfamoylacetylphenol [cytoplasm] → 2-Sulfamoylacetylphenol [extracellular]. beta-glucuronidase reaction product export 2-Sulfamoylacetylphenol, no gene assigned.
- simvastatin dihydroxy acid form [cytoplasm] → simvastatin dihydroxy acid form [extracellular]. beta-glucuronidase reaction product export simvastatin dihydroxy acid form, no gene assigned.
- H+ [extracellular] + SN38 glucuronide [extracellular] → H+ [cytoplasm] + SN38 glucuronide [cytoplasm]. Glucuronate transport in via proton symport SN38 glucuronide, no gene assigned.
- SN-38 [cytoplasm] → SN-38 [extracellular]. beta-glucuronidase reaction product export SN-38 (active metabolite of irinotecan), no gene assigned.
- H+ [extracellular] + sulfate [extracellular] ⇌ H+ [cytoplasm] + sulfate [cytoplasm]. sulfate transport in via proton symport, no gene assigned. MetaNetX MNXR4870.
- ATP [cytoplasm] + H2O [cytoplasm] + Spermidine [extracellular] → ADP [cytoplasm] + H+ [cytoplasm] + phosphate [cytoplasm] + Spermidine [cytoplasm]. spermidine transport via ABC system (EC 3.6.3.31), encoded by unknown gene and LRHMDP2_RS06510 and LRHMDP2_RS06505 and LRHMDP2_RS06515 and unknown gene and LRHMDP2_RS06520 and unknown gene. MetaNetX MNXR29075.
- H+ [extracellular] + Sulfinpyrazone Glucuronide [extracellular] → H+ [cytoplasm] + Sulfinpyrazone Glucuronide [cytoplasm]. Glucuronate transport in via proton symport Sulfinpyrazone Glucuronide, no gene assigned.
- H+ [extracellular] + Sulfinpyrazone Sulfone Glucuronide [extracellular] → H+ [cytoplasm] + Sulfinpyrazone Sulfone Glucuronide [cytoplasm]. Glucuronate transport in via proton symport Sulfinpyrazone Sulfone Glucuronide, no gene assigned.
- Sulfinpyrazone Sulfone [cytoplasm] → Sulfinpyrazone Sulfone [extracellular]. beta-glucuronidase reaction product export Sulfinpyrazone Sulfone, no gene assigned.
- Sulfinpyrazone [cytoplasm] → Sulfinpyrazone [extracellular]. beta-glucuronidase reaction product export Sulfinpyrazone, no gene assigned.
- H+ [extracellular] + Sitagliptin M3 (Ether Glucuronide Conjugate Of A Hydroxylated Derivative) [extracellular] → H+ [cytoplasm] + Sitagliptin M3 (Ether Glucuronide Conjugate Of A Hydroxylated Derivative) [cytoplasm]. Glucuronate transport in via proton symport Sitagliptin M3 (Ether Glucuronide Conjugate Of A Hydroxylated Derivative), no gene assigned.
- H+ [extracellular] + Sitagliptin M4 (N-Carbomyl Glucuronide Conjugate) [extracellular] → H+ [cytoplasm] + Sitagliptin M4 (N-Carbomyl Glucuronide Conjugate) [cytoplasm]. Glucuronate transport in via proton symport Sitagliptin M4 (N-Carbomyl Glucuronide Conjugate), no gene assigned.
- Sitagliptin [cytoplasm] → Sitagliptin [extracellular]. beta-glucuronidase reaction product export Sitagliptin, no gene assigned.
- ATP [cytoplasm] + H2O [cytoplasm] + Stachyose [extracellular] → ADP [cytoplasm] + H+ [cytoplasm] + phosphate [cytoplasm] + Stachyose [cytoplasm]. stachyose transport via ABC system (import), no gene assigned.
- Succinate [cytoplasm] ⇌ Succinate [extracellular]. Succinate transport via diffusion, no gene assigned.
- Phosphoenolpyruvate [cytoplasm] + Sucrose [extracellular] → Pyruvate [cytoplasm] + Sucrose 6-phosphate [cytoplasm]. sucrose transport via PEP:Pyr PTS (EC 2.7.1.69), encoded by LRHMDP2_RS10590 and unknown gene and LRHMDP2_RS10590 and LRHMDP2_RS0113660. MetaNetX MNXR4963.
- ATP [cytoplasm] + H2O [cytoplasm] + sulfoacetate [extracellular] → ADP [cytoplasm] + H+ [cytoplasm] + phosphate [cytoplasm] + sulfoacetate [cytoplasm]. sulfoacetate transport via ABC system, encoded by unknown gene and LRHMDP2_RS03720 and LRHMDP2_RS03715. MetaNetX MNXR4964.
- S-4-Hydroxywarfarin Glucuronate [extracellular] + H+ [extracellular] → S-4-Hydroxywarfarin Glucuronate [cytoplasm] + H+ [cytoplasm]. Glucuronate transport in via proton symport S-4-Hydroxywarfarin Glucuronate, no gene assigned.
- S-4-Hydroxywarfarin [cytoplasm] → S-4-Hydroxywarfarin [extracellular]. beta-glucuronidase reaction product export S-4-Hydroxywarfarin, no gene assigned.
- S-6-Hydroxywarfarin Glucuronate [extracellular] + H+ [extracellular] → S-6-Hydroxywarfarin Glucuronate [cytoplasm] + H+ [cytoplasm]. Glucuronate transport in via proton symport S-6-Hydroxywarfarin Glucuronate, no gene assigned.
- S-6-Hydroxywarfarin [cytoplasm] → S-6-Hydroxywarfarin [extracellular]. beta-glucuronidase reaction product export S-6-Hydroxywarfarin, no gene assigned.
- ATP [cytoplasm] + H2O [cytoplasm] + D-tagatose [extracellular] → ADP [cytoplasm] + H+ [cytoplasm] + phosphate [cytoplasm] + D-tagatose [cytoplasm]. D-Tagatose transport via ABC system, no gene assigned.
- H+ [extracellular] + N-(2-Methyl-3-Chlorophenyl)-Anthranilic Acid [extracellular] → H+ [cytoplasm] + N-(2-Methyl-3-Chlorophenyl)-Anthranilic Acid [cytoplasm]. Glucuronate transport in via proton symport N-(2-Methyl-3-Chlorophenyl)-Anthranilic Acid, no gene assigned.
- ATP [cytoplasm] + H2O [cytoplasm] + Taurine [extracellular] → ADP [cytoplasm] + H+ [cytoplasm] + phosphate [cytoplasm] + Taurine [cytoplasm]. taurine transport via ABC system (EC 3.6.3.36), encoded by (LRHMDP2_RS03720 and unknown gene and LRHMDP2_RS03715) or LRHMDP2_RS03700. MetaNetX MNXR4988.
- H+ [extracellular] + Troglitazone Glucuronide [extracellular] → H+ [cytoplasm] + Troglitazone Glucuronide [cytoplasm]. Glucuronate transport in via proton symport Troglitazone Glucuronide, no gene assigned.
- Troglitazone [cytoplasm] → Troglitazone [extracellular]. beta-glucuronidase reaction product export Troglitazone, no gene assigned.
- 5,6,7,8-Tetrahydrofolate [cytoplasm] → 5,6,7,8-Tetrahydrofolate [extracellular]. Tetrahydrofolate secretion, no gene assigned.
- ATP [cytoplasm] + H2O [cytoplasm] + Thiamin [extracellular] → ADP [cytoplasm] + H+ [cytoplasm] + phosphate [cytoplasm] + Thiamin [cytoplasm]. thiamine transport via ABC system, encoded by 1203258.5.2843.peg. MetaNetX MNXR5051.
- H+ [cytoplasm] + Thiamin [extracellular] ⇌ H+ [extracellular] + Thiamin [cytoplasm]. Thiamine Transport in via Proton Antiport, encoded by LRHMDP2_RS10655. MetaNetX MNXR104829.
- H+ [extracellular] + L-threonine [extracellular] ⇌ H+ [cytoplasm] + L-threonine [cytoplasm]. L-threonine reversible transport via proton symport, no gene assigned. MetaNetX MNXR5067.
- thiomethyl-sulphoxide-conjugate-acetaminophen [cytoplasm] → thiomethyl-sulphoxide-conjugate-acetaminophen [extracellular]. beta-glucuronidase reaction product export thiomethyl-sulphoxide-conjugate-acetaminophen, no gene assigned.
- Tolfenamic Acid 1A [cytoplasm] → Tolfenamic Acid 1A [extracellular]. beta-glucuronidase reaction product export Tolfenamic Acid 1A, no gene assigned.
- Tolfenamic Acid 1B [cytoplasm] → Tolfenamic Acid 1B [extracellular]. beta-glucuronidase reaction product export Tolfenamic Acid 1B, no gene assigned.
- Tolfenamic Acid 1X [cytoplasm] → Tolfenamic Acid 1X [extracellular]. beta-glucuronidase reaction product export Tolfenamic Acid 1X, no gene assigned.
- Tolfenamic Acid 2A [cytoplasm] → Tolfenamic Acid 2A [extracellular]. beta-glucuronidase reaction product export Tolfenamic Acid 2A, no gene assigned.
- Tolfenamic Acid 2 [cytoplasm] → Tolfenamic Acid 2 [extracellular]. beta-glucuronidase reaction product export Tolfenamic Acid 2, no gene assigned.
- Tolfenamic Acid 3 [cytoplasm] → Tolfenamic Acid 3 [extracellular]. beta-glucuronidase reaction product export Tolfenamic Acid 3, no gene assigned.
- Tolfenamic Acid 4 [cytoplasm] → Tolfenamic Acid 4 [extracellular]. beta-glucuronidase reaction product export Tolfenamic Acid 4, no gene assigned.
- H+ [extracellular] + N-(2-Hydroxymethyl-3-Chlorophenyl)-Anthranilic Acid [extracellular] → H+ [cytoplasm] + N-(2-Hydroxymethyl-3-Chlorophenyl)-Anthranilic Acid [cytoplasm]. Glucuronate transport in via proton symport N-(2-Hydroxymethyl-3-Chlorophenyl)-Anthranilic Acid, no gene assigned.
- H+ [extracellular] + N-(2-Hydroxymethyl-3-Chloro-4-Hydroxyphenyl)-Anthranilic Acid [extracellular] → H+ [cytoplasm] + N-(2-Hydroxymethyl-3-Chloro-4-Hydroxyphenyl)-Anthranilic Acid [cytoplasm]. Glucuronate transport in via proton symport N-(2-Hydroxymethyl-3-Chloro-4-Hydroxyphenyl)-Anthranilic Acid, no gene assigned.
- H+ [extracellular] + N-(2-Formyl-3-Chlorophenyl) Anthranilic Acid [extracellular] → H+ [cytoplasm] + N-(2-Formyl-3-Chlorophenyl) Anthranilic Acid [cytoplasm]. Glucuronate transport in via proton symport N-(2-Formyl-3-Chlorophenyl) Anthranilic Acid, no gene assigned.
- H+ [extracellular] + Tolfenamic Acid M4A [extracellular] → H+ [cytoplasm] + Tolfenamic Acid M4A [cytoplasm]. Glucuronate transport in via proton symport Tolfenamic Acid M4A, no gene assigned.
- H+ [extracellular] + N-(2-Methyl-3- Chloro-4-Hydroxyphenyl)-Anthranilic Acid [extracellular] → H+ [cytoplasm] + N-(2-Methyl-3- Chloro-4-Hydroxyphenyl)-Anthranilic Acid [cytoplasm]. Glucuronate transport in via proton symport N-(2-Methyl-3- Chloro-4-Hydroxyphenyl)-Anthranilic Acid, no gene assigned.
- H+ [extracellular] + Tolfenamic Acid M5A [extracellular] → H+ [cytoplasm] + Tolfenamic Acid M5A [cytoplasm]. Glucuronate transport in via proton symport Tolfenamic Acid M5A, no gene assigned.
- H+ [extracellular] + Tolfenamic Acid M5B [extracellular] → H+ [cytoplasm] + Tolfenamic Acid M5B [cytoplasm]. Glucuronate transport in via proton symport Tolfenamic Acid M5B, no gene assigned.
- H+ [extracellular] + N-(2-Carboxy-3-Chlorophenyl)-Anthranilic Acid [extracellular] → H+ [cytoplasm] + N-(2-Carboxy-3-Chlorophenyl)-Anthranilic Acid [cytoplasm]. Glucuronate transport in via proton symport N-(2-Carboxy-3-Chlorophenyl)-Anthranilic Acid, no gene assigned.
- H+ [extracellular] + N-(2-Methyl-3-Chloro-4-Metoxyphenyl)-Anthranilic Acid [extracellular] → H+ [cytoplasm] + N-(2-Methyl-3-Chloro-4-Metoxyphenyl)-Anthranilic Acid [cytoplasm]. Glucuronate transport in via proton symport N-(2-Methyl-3-Chloro-4-Metoxyphenyl)-Anthranilic Acid, no gene assigned.
- Tolfenamic Acid [cytoplasm] → Tolfenamic Acid [extracellular]. beta-glucuronidase reaction product export Tolfenamic Acid, no gene assigned.
- H+ [extracellular] + Telmisartan Glucuronide [extracellular] → H+ [cytoplasm] + Telmisartan Glucuronide [cytoplasm]. Glucuronate transport in via proton symport Telmisartan Glucuronide, no gene assigned.
- Telmisartan [cytoplasm] → Telmisartan [extracellular]. beta-glucuronidase reaction product export Telmisartan, no gene assigned.
- thiomethyl-conjugate-acetaminophen [cytoplasm] → thiomethyl-conjugate-acetaminophen [extracellular]. beta-glucuronidase reaction product export thiomethyl-conjugate-acetaminophen, no gene assigned.
- H+ [extracellular] + Tolcapone N-Acetyl Amino Glucuronide [extracellular] → H+ [cytoplasm] + Tolcapone N-Acetyl Amino Glucuronide [cytoplasm]. Glucuronate transport in via proton symport Tolcapone N-Acetyl Amino Glucuronide, no gene assigned.
- Tolcapone N-Acetyl Amino Metabolite [cytoplasm] → Tolcapone N-Acetyl Amino Metabolite [extracellular]. beta-glucuronidase reaction product export Tolcapone N-Acetyl Amino Metabolite, no gene assigned.
- H+ [extracellular] + Tolcapone Amine Glucuronide [extracellular] → H+ [cytoplasm] + Tolcapone Amine Glucuronide [cytoplasm]. Glucuronate transport in via proton symport Tolcapone Amine Glucuronide, no gene assigned.
- Tolcapone Amine Derivative [cytoplasm] → Tolcapone Amine Derivative [extracellular]. beta-glucuronidase reaction product export Tolcapone Amine Derivative, no gene assigned.
- H+ [extracellular] + Tolcapone 3-Beta-D-Glucuronide [extracellular] → H+ [cytoplasm] + Tolcapone 3-Beta-D-Glucuronide [cytoplasm]. Glucuronate transport in via proton symport Tolcapone 3-Beta-D-Glucuronide, no gene assigned.
- Tolcapone [cytoplasm] → Tolcapone [extracellular]. beta-glucuronidase reaction product export Tolcapone, no gene assigned.
- Tempol Hydroxylamine [cytoplasm] → Tempol Hydroxylamine [extracellular]. beta-glucuronidase reaction product export Tempol Hydroxylamine, no gene assigned.
- H+ [extracellular] + Tempol 1-O-Glucuronide And 4-O-Glucoside [extracellular] → H+ [cytoplasm] + Tempol 1-O-Glucuronide And 4-O-Glucoside [cytoplasm]. Glucuronate transport in via proton symport Tempol 1-O-Glucuronide And 4-O-Glucoside, no gene assigned.
- H+ [extracellular] + Tempol 4-O-Glucuronide [extracellular] → H+ [cytoplasm] + Tempol 4-O-Glucuronide [cytoplasm]. Glucuronate transport in via proton symport Tempol 4-O-Glucuronide, no gene assigned.
- Tempol 4-O-Glucoside [cytoplasm] → Tempol 4-O-Glucoside [extracellular]. beta-glucuronidase reaction product export Tempol 4-O-Glucoside, no gene assigned.
- Phosphoenolpyruvate [cytoplasm] + Trehalose [extracellular] → Pyruvate [cytoplasm] + alpha,alpha-Trehalose 6-phosphate [cytoplasm]. trehalose transport via PEP:Pyr PTS (EC 2.7.1.69), encoded by unknown gene and LRHMDP2_RS11910 and LRHMDP2_RS11910 and LRHMDP2_RS0113660. MetaNetX MNXR5126.
- H+ [extracellular] + L-tryptophan [extracellular] ⇌ H+ [cytoplasm] + L-tryptophan [cytoplasm]. L-tryptophan reversible transport via proton symport, no gene assigned. MetaNetX MNXR5145.
- H+ [extracellular] + thiomethyl-sulphoxide-acetaminophen-glucuronide [extracellular] → H+ [cytoplasm] + thiomethyl-sulphoxide-acetaminophen-glucuronide [cytoplasm]. Glucuronate transport in via proton symport thiomethyl-sulphoxide-acetaminophen-glucuronide, no gene assigned.
- H+ [extracellular] + Tyramine [extracellular] ⇌ H+ [cytoplasm] + Tyramine [cytoplasm]. Tyramine transport in via proton symport reversible, no gene assigned.
- H+ [extracellular] + L-tyrosine [extracellular] ⇌ H+ [cytoplasm] + L-tyrosine [cytoplasm]. L-tyrosine reversible transport via proton symport, no gene assigned. MetaNetX MNXR5180.
- H+ [extracellular] + uracil [extracellular] → H+ [cytoplasm] + uracil [cytoplasm]. uracil transport in via proton symport, encoded by LRHMDP2_RS10655 or WP_005716935.1 or LRHMDP2_RS02225.
- Urea [extracellular] ⇌ Urea [cytoplasm]. Urea Transport via Facilitate Diffusion, no gene assigned. MetaNetX MNXR105156.
- ATP [cytoplasm] + H2O [cytoplasm] + L-valine [extracellular] → ADP [cytoplasm] + H+ [cytoplasm] + phosphate [cytoplasm] + L-valine [cytoplasm]. L-valine transport via ABC system, encoded by 1203258.5.4_22.peg or 1203258.5.5_23.peg or 1203258.5.6_26.peg or 1203258.5.7_25.peg or 1203258.5.8_24.peg. MetaNetX MNXR5322.
- H+ [extracellular] + L-valine [extracellular] ⇌ H+ [cytoplasm] + L-valine [cytoplasm]. L-valine reversible transport via proton symport, encoded by LRHMDP2_RS12015 or LRHMDP2_RS02070. MetaNetX MNXR5323.
- Sodium [extracellular] + L-valine [extracellular] → Sodium [cytoplasm] + L-valine [cytoplasm]. L-Valine Transport in via Sodium Symport, encoded by 1203258.5.248_27.peg or 1203258.5.2480_27.peg. MetaNetX MNXR105189.
- H+ [extracellular] + Xanthine [extracellular] → H+ [cytoplasm] + Xanthine [cytoplasm]. xanthine transport in via proton symport, encoded by 1203258.5.1578.peg.
- aldehydo-D-xylose [extracellular] ⇌ aldehydo-D-xylose [cytoplasm]. D-Xylose Reversible Transport, encoded by LRHMDP2_RS12070 or WP_005715040.1. MetaNetX MNXR105270.
- Chloride [extracellular] ⇌ Chloride [cytoplasm]. Major Facilitator(MFS) TCDB:2.A.1.14.6, no gene assigned. MetaNetX MNXR1218.
- 7-Aminoclonazepam [extracellular] ⇌ 7-Aminoclonazepam [cytoplasm]. 7-Aminoclonazepam transport, reversible, hypothetical reaction, no gene assigned.
- 7-Amino Nitrozepam [extracellular] ⇌ 7-Amino Nitrozepam [cytoplasm]. 7-Amino Nitrozepam transport, reversible, hypothetical reaction, no gene assigned.
- Clonazepam [extracellular] ⇌ Clonazepam [cytoplasm]. Clonazepam transport, reversible, hypothetical reaction, no gene assigned.
- Nitrosochloramphenicol [extracellular] ⇌ Nitrosochloramphenicol [cytoplasm]. Nitrosochloramphenicol transport, reversible, hypothetical reaction, no gene assigned.
- Nitrazepam, Benzalin, Neozepam [extracellular] ⇌ Nitrazepam, Benzalin, Neozepam [cytoplasm]. Nitrazepam transport, reversible, hypothetical reaction, no gene assigned.
- Chloramphenicol [cytoplasm] → Chloramphenicol [extracellular]. beta-glucuronidase reaction product export Chloramphenicol, no gene assigned.
- Chloramphenicol [extracellular] ⇌ Chloramphenicol [cytoplasm]. Chloramphenicol transport, reversible, hypothetical reaction, no gene assigned.
- ATP [cytoplasm] + Cu2+ [extracellular] + H2O [cytoplasm] → ADP [cytoplasm] + Cu2+ [cytoplasm] + H+ [cytoplasm] + phosphate [cytoplasm]. Copper transport via ABC system (EC 3.6.3.4), encoded by LRHMDP2_RS04655 or LRHMDP2_RS08675 or WP_005715840.1 or WP_005715594.1 or LRHMDP2_RS04930 or LRHMDP2_RS07815. MetaNetX MNXR19990.
- ATP [cytoplasm] + Cu2+ [cytoplasm] + H2O [cytoplasm] → ADP [cytoplasm] + Cu2+ [extracellular] + H+ [cytoplasm] + phosphate [cytoplasm]. Copper export via ATPase (EC 3.6.3, 3.6.3.4), encoded by LRHMDP2_RS08675 or LRHMDP2_RS04655 or WP_005715594.1 or WP_005715840.1 or LRHMDP2_RS07815 or LRHMDP2_RS04930. MetaNetX MNXR19990.
- H+ [extracellular] + Hesperetin 3-O-Glucuronide (Aglycone Of Hesperidin) [extracellular] → H+ [cytoplasm] + Hesperetin 3-O-Glucuronide (Aglycone Of Hesperidin) [cytoplasm]. Glucuronate transport in via proton symport Hesperetin 3-O-Glucuronide (Aglycone Of Hesperidin), no gene assigned.
- Hesperetin 3-O-Glucuronide (Aglycone Of Hesperidin) [cytoplasm] → Hesperetin 3-O-Glucuronide (Aglycone Of Hesperidin) [extracellular]. beta-glucuronidase reaction product export Hesperetin 3-O-Glucuronide (Aglycone Of Hesperidin), no gene assigned.
- H+ [extracellular] + Hesperetin 7-O-Glucuronide (Aglycone Of Hesperidin) [extracellular] → H+ [cytoplasm] + Hesperetin 7-O-Glucuronide (Aglycone Of Hesperidin) [cytoplasm]. Glucuronate transport in via proton symport Hesperetin 7-O-Glucuronide (Aglycone Of Hesperidin), no gene assigned.
- Hesperetin 7-O-Glucuronide (Aglycone Of Hesperidin) [cytoplasm] → Hesperetin 7-O-Glucuronide (Aglycone Of Hesperidin) [extracellular]. beta-glucuronidase reaction product export Hesperetin 7-O-Glucuronide (Aglycone Of Hesperidin), no gene assigned.
- ATP [cytoplasm] + H2O [cytoplasm] + magnesium [extracellular] → ADP [cytoplasm] + H+ [cytoplasm] + magnesium [cytoplasm] + phosphate [cytoplasm]. magnesium transport via ABC system (EC 3.6.3.2), no gene assigned. MetaNetX MNXR3513.
- magnesium [cytoplasm] ⇌ magnesium [extracellular]. magnesium transport in/out via permease (no H+), encoded by EL173_RS04760 or LRHMDP2_RS11405 or LRHMDP2_RS06955. MetaNetX MNXR3516.
- ATP [cytoplasm] + H2O [cytoplasm] + D-ribose [cytoplasm] → ADP [cytoplasm] + H+ [cytoplasm] + phosphate [cytoplasm] + D-ribose [extracellular]. D-ribose transport out via ABC system, encoded by LRHMDP2_RS12800 and LRHMDP2_RS12815 and LRHMDP2_RS12810 and LRHMDP2_RS12805. MetaNetX MNXR69860.
- ATP [cytoplasm] + H2O [cytoplasm] + D-ribose [extracellular] → ADP [cytoplasm] + H+ [cytoplasm] + phosphate [cytoplasm] + D-ribose [cytoplasm]. D-ribose transport via ABC system (EC 3.6.3.17), encoded by LRHMDP2_RS12815 and LRHMDP2_RS12810 and LRHMDP2_RS12805 and LRHMDP2_RS12800. MetaNetX MNXR69860.
- H+ [extracellular] + N-(2-Methyl-3-Chloro-5-Hydroxyphenyl)-Anthranilic Acid [extracellular] → H+ [cytoplasm] + N-(2-Methyl-3-Chloro-5-Hydroxyphenyl)-Anthranilic Acid [cytoplasm]. Glucuronate transport in via proton symport N-(2-Methyl-3-Chloro-5-Hydroxyphenyl)-Anthranilic Acid, no gene assigned.
- N-(2-Methyl-3-Chloro-5-Hydroxyphenyl)-Anthranilic Acid [cytoplasm] → N-(2-Methyl-3-Chloro-5-Hydroxyphenyl)-Anthranilic Acid [extracellular]. beta-glucuronidase reaction product export N-(2-Methyl-3-Chloro-5-Hydroxyphenyl)-Anthranilic Acid, no gene assigned.